Murein Biosynthesis in Escherichia coli str. K-12 substr. MG1655
Subsystem of iJO1366TRFBA (opencobra/cobratoolbox), a genome-scale metabolic model of Escherichia coli str. K-12 substr. MG1655. It holds 41 reactions.
The model file names no subsystems; reactions are grouped by the subsystem or pathway that their identifiers have in BiGG, VMH, KEGG or MetaCyc, so a group may be only a fragment of its pathway.

reaction | equation | compartment | EC | gene rule | PMID
Murein polymerizing transglycosylase | 2 Undecaprenyl-diphospho-N-acetylmuramoyl-(N-acetylglucosamine)-L-ala-D-glu-meso-2,6-diaminopimeloyl-D-ala-D-ala [cytosol] → 2 H+ [cytosol] + 2 Undecaprenyl diphosphate [cytosol] + Two linked disacharide pentapeptide murein units (uncrosslinked, middle of chain) [periplasm] | several | - | - | -
Murein crosslinking transpeptidase 1A:(A2pm->D-ala) (periplasm) | Two linked disacharide pentapeptide murein units (uncrosslinked, middle of chain) → ala-D + Two disacharide linked murein units, pentapeptide crosslinked tetrapeptide (A2pm->D-ala) (middle of chain) | periplasm | - | - | -
Murein D,D-carboxypeptidase (murein5px4p) (periplasm) | H2O + Two disacharide linked murein units, pentapeptide crosslinked tetrapeptide (A2pm->D-ala) (middle of chain) → ala-D + Two disacharide linked murein units, tetrapeptide corsslinked tetrapeptide (A2pm->D-ala) (middle of chain) | periplasm | 3.4.16.4 | - | -
Murein D,D-carboxypeptidase (murein5px4p) (periplasm) | H2O + Two disacharide linked murein units, pentapeptide crosslinked tetrapeptide (A2pm->D-ala) (middle of chain) → ala-D + Two disacharide linked murein units, tetrapeptide corsslinked tetrapeptide (A2pm->D-ala) (middle of chain) | periplasm | 3.4.16.4 | - | -
Murein D,D-carboxypeptidase (murein5px4p) (periplasm) | H2O + Two disacharide linked murein units, pentapeptide crosslinked tetrapeptide (A2pm->D-ala) (middle of chain) → ala-D + Two disacharide linked murein units, tetrapeptide corsslinked tetrapeptide (A2pm->D-ala) (middle of chain) | periplasm | 3.4.16.4 | - | -
Murein D,D-carboxypeptidase (murein5px4p) (periplasm) | H2O + Two disacharide linked murein units, pentapeptide crosslinked tetrapeptide (A2pm->D-ala) (middle of chain) → ala-D + Two disacharide linked murein units, tetrapeptide corsslinked tetrapeptide (A2pm->D-ala) (middle of chain) | periplasm | 3.4.16.4 | - | -
Murein L,D-carboxypeptidase (murein5px4p) (periplasm) | H2O + Two disacharide linked murein units, pentapeptide crosslinked tetrapeptide (A2pm->D-ala) (middle of chain) → D-Alanyl-D-alanine + Two disacharide linked murein units, tripeptide crosslinked tetrapeptide (A2pm->D-ala) (middle of chain) | periplasm | 3.4.17.13 | - | -
Murein crosslinking transpeptidase 1A:(A2pm->D-ala) (periplasm) | Two linked disacharide pentapeptide murein units (uncrosslinked, middle of chain) → ala-D + Two disacharide linked murein units, pentapeptide crosslinked tetrapeptide (A2pm->D-ala) (middle of chain) | periplasm | - | - | -
Murein crosslinking transpeptidase 1A:(A2pm->D-ala) (periplasm) | Two linked disacharide pentapeptide murein units (uncrosslinked, middle of chain) → ala-D + Two disacharide linked murein units, pentapeptide crosslinked tetrapeptide (A2pm->D-ala) (middle of chain) | periplasm | - | - | -
Murein crosslinking transpeptidase 1A:(A2pm->D-ala) (periplasm) | Two linked disacharide pentapeptide murein units (uncrosslinked, middle of chain) → ala-D + Two disacharide linked murein units, pentapeptide crosslinked tetrapeptide (A2pm->D-ala) (middle of chain) | periplasm | - | - | -
Murein crosslinking transpeptidase 1B:(A2pm->A2pm) (periplasm) | Two linked disacharide pentapeptide murein units (uncrosslinked, middle of chain) → D-Alanyl-D-alanine + Two disacharide linked murein units, pentapeptide corsslinked tripeptide (A2pm->A2pm) (middle of chain) | periplasm | - | - | -
Murein L,D-carboxypeptidase (murein5px3p) (periplasm) | H2O + Two disacharide linked murein units, pentapeptide corsslinked tripeptide (A2pm->A2pm) (middle of chain) → D-Alanyl-D-alanine + Two disacharide linked murein units, tripeptide crosslinked tripeptide (A2pm->A2pm) (middle of chain) | periplasm | 3.4.17.13 | - | -
Murein crosslinking transpeptidase 1B:(A2pm->A2pm) (periplasm) | Two linked disacharide pentapeptide murein units (uncrosslinked, middle of chain) → D-Alanyl-D-alanine + Two disacharide linked murein units, pentapeptide corsslinked tripeptide (A2pm->A2pm) (middle of chain) | periplasm | - | - | -
Murein D,D-carboxypeptidase (murein5p5p) (periplasm) | H2O + Two linked disacharide pentapeptide murein units (uncrosslinked, middle of chain) → ala-D + Two linked disacharide pentapeptide and tetrapeptide murein units (uncrosslinked, middle of chain) | periplasm | 3.4.16.4 | - | -
Murein D,D-carboxypeptidase (murein5p4p) (periplasm) | H2O + Two linked disacharide pentapeptide and tetrapeptide murein units (uncrosslinked, middle of chain) → ala-D + Two linked disacharide tetrapeptide murein units (uncrosslinked, middle of chain) | periplasm | 3.4.16.4 | - | -
Murein L,D-carboxypeptidase (murein4p4p) (periplasm) | H2O + Two linked disacharide tetrapeptide murein units (uncrosslinked, middle of chain) → ala-D + Two linked disacharide tetrapeptide and tripeptide murein units (uncrosslinked, middle of chain) | periplasm | 3.4.17.13 | - | -
Murein L,D-carboxypeptidase (murein4p3p) (periplasm) | H2O + Two linked disacharide tetrapeptide and tripeptide murein units (uncrosslinked, middle of chain) → ala-D + Two linked disacharide tripeptide murein units (uncrosslinked, middle of chain) | periplasm | 3.4.17.13 | - | -
Murein D,D-carboxypeptidase (murein5p4p) (periplasm) | H2O + Two linked disacharide pentapeptide and tetrapeptide murein units (uncrosslinked, middle of chain) → ala-D + Two linked disacharide tetrapeptide murein units (uncrosslinked, middle of chain) | periplasm | 3.4.16.4 | - | -
Murein D,D-carboxypeptidase (murein5p4p) (periplasm) | H2O + Two linked disacharide pentapeptide and tetrapeptide murein units (uncrosslinked, middle of chain) → ala-D + Two linked disacharide tetrapeptide murein units (uncrosslinked, middle of chain) | periplasm | 3.4.16.4 | - | -
Murein D,D-carboxypeptidase (murein5p4p) (periplasm) | H2O + Two linked disacharide pentapeptide and tetrapeptide murein units (uncrosslinked, middle of chain) → ala-D + Two linked disacharide tetrapeptide murein units (uncrosslinked, middle of chain) | periplasm | 3.4.16.4 | - | -
Murein D,D-carboxypeptidase (murein5p5p) (periplasm) | H2O + Two linked disacharide pentapeptide murein units (uncrosslinked, middle of chain) → ala-D + Two linked disacharide pentapeptide and tetrapeptide murein units (uncrosslinked, middle of chain) | periplasm | 3.4.16.4 | - | -
Murein D,D-carboxypeptidase (murein5p5p) (periplasm) | H2O + Two linked disacharide pentapeptide murein units (uncrosslinked, middle of chain) → ala-D + Two linked disacharide pentapeptide and tetrapeptide murein units (uncrosslinked, middle of chain) | periplasm | 3.4.16.4 | - | -
Murein D,D-carboxypeptidase (murein5p5p) (periplasm) | H2O + Two linked disacharide pentapeptide murein units (uncrosslinked, middle of chain) → ala-D + Two linked disacharide pentapeptide and tetrapeptide murein units (uncrosslinked, middle of chain) | periplasm | 3.4.16.4 | - | -
Murein polymerizing transglycosylase 2 (three linked units) | Undecaprenyl-diphospho-N-acetylmuramoyl-(N-acetylglucosamine)-L-ala-D-glu-meso-2,6-diaminopimeloyl-D-ala-D-ala [cytosol] + Two linked disacharide pentapeptide murein units (uncrosslinked, middle of chain) [periplasm] → H+ [cytosol] + Undecaprenyl diphosphate [cytosol] + Three linked disacharide pentapeptide murein units (uncrosslinked, middle of chain) [periplasm] | several | - | - | -
Murein crosslinking transpeptidase 1A:(A2pm->D-ala) (periplasm) | Three linked disacharide pentapeptide murein units (uncrosslinked, middle of chain) → 2 ala-D + Three disacharide linked murein units (pentapeptide crosslinked tetrapeptide (A2pm->D-ala) tetrapeptide corsslinked tetrapeptide (A2pm->D-ala)) (middle of chain) | periplasm | - | - | -
Murein D,D-carboxypeptidase (murein5px4px4p) (periplasm) | H2O + Three disacharide linked murein units (pentapeptide crosslinked tetrapeptide (A2pm->D-ala) tetrapeptide corsslinked tetrapeptide (A2pm->D-ala)) (middle of chain) → ala-D + Three disacharide linked murein units (tetrapeptide crosslinked tetrapeptide (A2pm->D-ala) & tetrapeptide corsslinked tetrapeptide (A2pm->D-ala)) (middle of chain) | periplasm | 3.4.16.4 | - | -
Murein D,D-carboxypeptidase (murein5px4px4p) (periplasm) | H2O + Three disacharide linked murein units (pentapeptide crosslinked tetrapeptide (A2pm->D-ala) tetrapeptide corsslinked tetrapeptide (A2pm->D-ala)) (middle of chain) → ala-D + Three disacharide linked murein units (tetrapeptide crosslinked tetrapeptide (A2pm->D-ala) & tetrapeptide corsslinked tetrapeptide (A2pm->D-ala)) (middle of chain) | periplasm | 3.4.16.4 | - | -
Murein D,D-carboxypeptidase (murein5px4px4p) (periplasm) | H2O + Three disacharide linked murein units (pentapeptide crosslinked tetrapeptide (A2pm->D-ala) tetrapeptide corsslinked tetrapeptide (A2pm->D-ala)) (middle of chain) → ala-D + Three disacharide linked murein units (tetrapeptide crosslinked tetrapeptide (A2pm->D-ala) & tetrapeptide corsslinked tetrapeptide (A2pm->D-ala)) (middle of chain) | periplasm | 3.4.16.4 | - | -
Murein D,D-carboxypeptidase (murein5px4px4p) (periplasm) | H2O + Three disacharide linked murein units (pentapeptide crosslinked tetrapeptide (A2pm->D-ala) tetrapeptide corsslinked tetrapeptide (A2pm->D-ala)) (middle of chain) → ala-D + Three disacharide linked murein units (tetrapeptide crosslinked tetrapeptide (A2pm->D-ala) & tetrapeptide corsslinked tetrapeptide (A2pm->D-ala)) (middle of chain) | periplasm | 3.4.16.4 | - | -
Murein crosslinking transpeptidase 1A:(A2pm->D-ala) (periplasm) | Three linked disacharide pentapeptide murein units (uncrosslinked, middle of chain) → 2 ala-D + Three disacharide linked murein units (pentapeptide crosslinked tetrapeptide (A2pm->D-ala) tetrapeptide corsslinked tetrapeptide (A2pm->D-ala)) (middle of chain) | periplasm | - | - | -
Murein crosslinking transpeptidase 1A:(A2pm->D-ala) (periplasm) | Three linked disacharide pentapeptide murein units (uncrosslinked, middle of chain) → 2 ala-D + Three disacharide linked murein units (pentapeptide crosslinked tetrapeptide (A2pm->D-ala) tetrapeptide corsslinked tetrapeptide (A2pm->D-ala)) (middle of chain) | periplasm | - | - | -
Murein crosslinking transpeptidase 1A:(A2pm->D-ala) (periplasm) | Three linked disacharide pentapeptide murein units (uncrosslinked, middle of chain) → 2 ala-D + Three disacharide linked murein units (pentapeptide crosslinked tetrapeptide (A2pm->D-ala) tetrapeptide corsslinked tetrapeptide (A2pm->D-ala)) (middle of chain) | periplasm | - | - | -
Murein polymerizing transglycosylase 2 (three linked units) | Undecaprenyl-diphospho-N-acetylmuramoyl-(N-acetylglucosamine)-L-ala-D-glu-meso-2,6-diaminopimeloyl-D-ala-D-ala [cytosol] + Two linked disacharide pentapeptide murein units (uncrosslinked, middle of chain) [periplasm] → H+ [cytosol] + Undecaprenyl diphosphate [cytosol] + Three linked disacharide pentapeptide murein units (uncrosslinked, middle of chain) [periplasm] | several | - | - | -
Murein polymerizing transglycosylase 2 (three linked units) | Undecaprenyl-diphospho-N-acetylmuramoyl-(N-acetylglucosamine)-L-ala-D-glu-meso-2,6-diaminopimeloyl-D-ala-D-ala [cytosol] + Two linked disacharide pentapeptide murein units (uncrosslinked, middle of chain) [periplasm] → H+ [cytosol] + Undecaprenyl diphosphate [cytosol] + Three linked disacharide pentapeptide murein units (uncrosslinked, middle of chain) [periplasm] | several | - | - | -
Murein L,D-carboxypeptidase (murein5p5p) (periplasm) | H2O + Two linked disacharide pentapeptide murein units (uncrosslinked, middle of chain) → D-Alanyl-D-alanine + Two linked disacharide pentapeptide and tripeptide murein units (uncrosslinked, middle of chain) | periplasm | 3.4.17.13 | - | -
Murein D,D-carboxypeptidase (murein5p3p) (periplasm) | H2O + Two linked disacharide pentapeptide and tripeptide murein units (uncrosslinked, middle of chain) → ala-D + Two linked disacharide tetrapeptide and tripeptide murein units (uncrosslinked, middle of chain) | periplasm | 3.4.16.4 | - | -
Murein D,D-carboxypeptidase (murein5p3p) (periplasm) | H2O + Two linked disacharide pentapeptide and tripeptide murein units (uncrosslinked, middle of chain) → ala-D + Two linked disacharide tetrapeptide and tripeptide murein units (uncrosslinked, middle of chain) | periplasm | 3.4.16.4 | - | -
Murein D,D-carboxypeptidase (murein5p3p) (periplasm) | H2O + Two linked disacharide pentapeptide and tripeptide murein units (uncrosslinked, middle of chain) → ala-D + Two linked disacharide tetrapeptide and tripeptide murein units (uncrosslinked, middle of chain) | periplasm | 3.4.16.4 | - | -
Murein D,D-carboxypeptidase (murein5p3p) (periplasm) | H2O + Two linked disacharide pentapeptide and tripeptide murein units (uncrosslinked, middle of chain) → ala-D + Two linked disacharide tetrapeptide and tripeptide murein units (uncrosslinked, middle of chain) | periplasm | 3.4.16.4 | - | -
Murein polymerizing transglycosylase | 2 Undecaprenyl-diphospho-N-acetylmuramoyl-(N-acetylglucosamine)-L-ala-D-glu-meso-2,6-diaminopimeloyl-D-ala-D-ala [cytosol] → 2 H+ [cytosol] + 2 Undecaprenyl diphosphate [cytosol] + Two linked disacharide pentapeptide murein units (uncrosslinked, middle of chain) [periplasm] | several | - | - | -
Murein polymerizing transglycosylase | 2 Undecaprenyl-diphospho-N-acetylmuramoyl-(N-acetylglucosamine)-L-ala-D-glu-meso-2,6-diaminopimeloyl-D-ala-D-ala [cytosol] → 2 H+ [cytosol] + 2 Undecaprenyl diphosphate [cytosol] + Two linked disacharide pentapeptide murein units (uncrosslinked, middle of chain) [periplasm] | several | - | - | -